Methionine Metabolism in Escherichia coli (genome 562.63894)
Subsystem of BiGGr 562_63894, a genome-scale metabolic model of Escherichia coli (genome 562.63894). It holds 14 reactions and 10 genes.
The model file names no subsystems; reactions are grouped by the subsystem or pathway that their identifiers have in BiGG, VMH, KEGG or MetaCyc, so a group may be only a fragment of its pathway.

1. homoserine O-succinyltransferase (HSST), EC 2.3.1.46
   L-homoserine + succinyl-CoA(5-) → coenzyme A(4-) + O-succinyl-L-homoserinate(1-)  (cytosol)
   Genes: PGOJNJHH_04349

2. L-amino acid N-acyltransferase (METNA)
   acetyl-CoA(4-) + L-methionine ⇌ N-acetyl-L-methionine(1-) + coenzyme A(4-) + hydron  (cytosol)
   Genes: PGOJNJHH_01510

3. O-succinylhomoserine lyase (L-cysteine) (SHSL1), EC 2.5.1.48
   L-cysteine zwitterion + O-succinyl-L-homoserinate(1-) → L-cystathionine + hydron + succinate(2-)  (cytosol)
   Genes: PGOJNJHH_04278

4. cystathionine b-lyase (CYSTL), EC 4.4.1.8
   L-cystathionine + H2O → L-homocysteine zwitterion + ammonium + pyruvate  (cytosol)
   Genes: PGOJNJHH_06836 or PGOJNJHH_01695

5. homocysteine S-methyltransferase (HCYSMT), EC 2.1.1, 2.1.1.10
   (S)-S-adenosyl-L-methionine + L-homocysteine zwitterion → S-adenosyl-L-homocysteine zwitterion + hydron + L-methionine  (cytosol)
   Genes: GAP

6. S-adenosylhomocysteine nucleosidase (AHCYSNS), EC 3.2.2.9
   S-adenosyl-L-homocysteine zwitterion + H2O → adenine + S-(5-deoxy-D-ribos-5-yl)-L-homocysteine  (cytosol)
   Genes: PGOJNJHH_00160

7. S-ribosylhomocysteine cleavage enzyme (RHCCE), EC 4.4.1.21
   S-(5-deoxy-D-ribos-5-yl)-L-homocysteine → (S)-4,5-dihydroxypentane-2,3-dione + L-homocysteine zwitterion  (cytosol)
   Genes: PGOJNJHH_02901

8. autoinducer-2 kinase (AI2K)
   ATP(4-) + (S)-4,5-dihydroxypentane-2,3-dione → ADP(3-) + (2S)-2-hydroxy-3,4-diketopentyl phosphate(2-) + hydron  (cytosol)
   Genes: PGOJNJHH_01605

9. 4,5-dihydroxy-2,3-pentanedione cyclization (spontaneous) (DHPTDCs2)
   (S)-4,5-dihydroxypentane-2,3-dione → (2R,4S)-2-methyl-2,4-dihydroxydihydrofuran-3-one  (cytosol)
   Genes: none (spontaneous)

10. (2R,4S)-2-methyl-2,3,3,4-tetrahydroxytetrahydrofuran synthesis (spontaneous) (MTHTHFSs)
   H2O + (2R,4S)-2-methyl-2,4-dihydroxydihydrofuran-3-one → (2R,4S)-2-methyltetrahydrofuran-2,3,3,4-tetrol  (cytosol)
   Genes: none (spontaneous)

11. Homocysteine Methyltransferase (HCYSMT2), EC 2.1.1.10
   L-homocysteine zwitterion + S-methyl-L-methionine → hydron + 2 L-methionine  (cytosol)
   Genes: GAP

12. methionine adenosyltransferase (METAT), EC 2.5.1.6
   ATP(4-) + H2O + L-methionine → (S)-S-adenosyl-L-methionine + phosphate + diphosphate(3-)  (cytosol)
   Genes: PGOJNJHH_03201

13. methionine oxidation (spontaneous) (METOX1s)
   hydrogen peroxide + L-methionine → H2O + L-methionine (S)-S-oxide  (cytosol)
   Genes: none (spontaneous)

14. methionine oxidation 2 (spontaneous) (METOX2s)
   hydrogen peroxide + L-methionine → H2O + L-methionine (R)-S-oxide  (cytosol)
   Genes: none (spontaneous)

Genes: PGOJNJHH_04349, PGOJNJHH_02901, PGOJNJHH_03201, PGOJNJHH_00160, PGOJNJHH_06836, PGOJNJHH_01695, PGOJNJHH_04278, PGOJNJHH_01605, PGOJNJHH_01510, GAP